One subsystem of GCF_012317185.1 (pascalaldo/bigg_models_data), a genome-scale metabolic model of an organism or community that the file does not name: 8 reactions and 13 genes.
The model file names no subsystems; reactions are grouped by the subsystem or pathway that their identifiers have in BiGG, VMH, KEGG or MetaCyc, so a group may be only a fragment of its pathway.

reaction | equation | compartment | EC | gene rule | PMID
A6PAG | ATP + D-Galactose → ADP + D-Galactose 6-phosphate + H+ | cytosol | - | CLOINNGCF_012317185_05360 | -
A6PAG2 | ATP + Beta D-Galactose → ADP + D-Galactose 6-phosphate + H+ | cytosol | - | CLOINNGCF_012317185_05360 | -
ABFPT2 | ATP + Beta-D-fructose → ADP + D-Fructose 6-phosphate + H+ | cytosol | - | - | -
CD6P | CTP + D-Fructose 6-phosphate → CDP + D-Fructose 1,6-bisphosphate + H+ | cytosol | - | CLOINNGCF_012317185_05650 | -
ID6P | D-Fructose 6-phosphate + ITP → D-Fructose 1,6-bisphosphate + H+ + IDP | cytosol | - | CLOINNGCF_012317185_05650 | -
UTP:D-fructose-6-phosphate 1-phosphotransferase EC:2.7.1.11 | D-Fructose 6-phosphate + UTP → D-Fructose 1,6-bisphosphate + H+ + UDP | cytosol | - | CLOINNGCF_012317185_05650 | -
D Fructose 1 phosphate D glyceraldehyde 3 phosphate lyase | D-Fructose 1-phosphate ⇌ Dihydroxyacetone phosphate + D-Glyceraldehyde | cytosol | 4.1.2.13 | CLOINNGCF_012317185_01505 or CLOINNGCF_012317185_03055 or CLOINNGCF_012317185_03390 or CLOINNGCF_012317185_03450 or CLOINNGCF_012317185_13315 or CLOINNGCF_012317185_22515 or CLOINNGCF_012317185_22780 | -
D sorbitol dehydrogenase  D fructose producing | NAD+ + D-Sorbitol → D-Fructose + H+ + NADH | cytosol | 1.1.1.14, 1.1.1.15 | CLOINNGCF_012317185_01375 or CLOINNGCF_012317185_22850 or CLOINNGCF_012317185_22865 or CLOINNGCF_012317185_23150 | -

Genes: CLOINNGCF_012317185_05360, CLOINNGCF_012317185_05650, CLOINNGCF_012317185_01505, CLOINNGCF_012317185_03055, CLOINNGCF_012317185_03390, CLOINNGCF_012317185_03450, CLOINNGCF_012317185_13315, CLOINNGCF_012317185_22515, CLOINNGCF_012317185_22780, CLOINNGCF_012317185_01375, CLOINNGCF_012317185_22850, CLOINNGCF_012317185_22865, CLOINNGCF_012317185_23150

Subsystem: Fructose and mannose metabolism